Thiamin biosynthesis in Cytophaga hutchinsonii ATCC 33406
Subsystem of Cytophaga_hutchinsonii_ATCC_33406_SEED_model (yw595/SEED), a genome-scale metabolic model of Cytophaga hutchinsonii ATCC 33406. It holds 5 reactions and 5 genes.

- H2O + AIR ⇌ 0.5 O2 + Phosphate + 2 H+ + Glycolaldehyde + Toxopyrimidine in the cytosol. 4-amino-5-hydroxymethyl-2-methylpyrimidine synthetase, encoded by peg.229.
- ATP + Toxopyrimidine ⇌ ADP + 4-Amino-5-phosphomethyl-2-methylpyrimidine in the cytosol. ATP:4-amino-5-hydroxymethyl-2-methylpyrimidine 5-phosphotransferase (EC 2.7.1.49), encoded by peg.230.
- ATP + 4-Amino-5-phosphomethyl-2-methylpyrimidine ⇌ ADP + 4-Amino-2-methyl-5-diphosphomethylpyrimidine in the cytosol. ATP:4-amino-2-methyl-5-phosphomethylpyrimidine phosphotransferase (EC 2.7.4.7), encoded by peg.230.
- H+ + 4-Methyl-5--2-phosphoethyl-thiazole + 4-Amino-2-methyl-5-diphosphomethylpyrimidine ⇌ PPi + Thiamine phosphate in the cytosol. 2-Methyl-4-amino-5-hydroxymethylpyrimidine-diphosphate:4-methyl-5- (EC 2.5.1.3), encoded by (peg.231) or (peg.235).
- ATP + Thiamine phosphate ⇌ ADP + TPP in the cytosol. ATP:thiamin-phosphate phosphotransferase (EC 2.7.4.16), encoded by peg.2422.

Genes: peg.2422, peg.231, peg.235, peg.229, peg.230